One subsystem of AGORA2 Bacteroides vulgatus ERR2221272, a genome-scale metabolic model of Bacteroides vulgatus ERR2221272, version 2.01: 16 reactions and 14 genes.

1. aconitase (half-reaction A, Citrate hydro-lyase), EC 4.2.1.3
   Citrate <=> cis-Aconitate + Water  (cytosol)
   Genes: ERR2221272.contigs.RAST.CDS.3040 and unknown gene

2. aconitase (half-reaction B, Isocitrate hydro-lyase), EC 4.2.1.3
   cis-Aconitate + Water <=> Isocitrate  (cytosol)
   Genes: ERR2221272.contigs.RAST.CDS.3040 and unknown gene

3. isocitrate dehydrogenase NAD, EC 1.1.1.41
   Isocitrate + Nicotinamide adenine dinucleotide <=> 2-Oxoglutarate + Carbon dioxide + Nicotinamide adenine dinucleotide - reduced  (cytosol)

4. isocitrate dehydrogenase (NADP), EC 1.1.1.42
   Isocitrate + Nicotinamide adenine dinucleotide phosphate <=> 2-Oxoglutarate + Carbon dioxide + Nicotinamide adenine dinucleotide phosphate - reduced  (cytosol)

5. 2-oxoglutarate synthase (rev), EC 1.2.7.3
   Carbon dioxide + Reduced ferredoxin + Succinyl-CoA <=> 2-Oxoglutarate + Coenzyme A + Oxidized ferredoxin + proton  (cytosol)
   Genes: (ERR2221272.contigs.RAST.CDS.3147 or ERR2221272.contigs.RAST.CDS.3691) or ERR2221272.contigs.RAST.CDS.3150 or (ERR2221272.contigs.RAST.CDS.3692 or ERR2221272.contigs.RAST.CDS.3149) or ERR2221272.contigs.RAST.CDS.3146

6. Oxaloacetate synthase, reversible, EC 2.3.3.1, 2.3.3.3, 4.1.3.7
   Citrate + Coenzyme A + proton <=> Acetyl-CoA + Water + Oxaloacetate  (cytosol)
   Genes: ERR2221272.contigs.RAST.CDS.3038

7. Malate Dehydrogenase, EC 1.1.1.299, 1.1.1.37
   L-malate + Nicotinamide adenine dinucleotide <=> proton + Nicotinamide adenine dinucleotide - reduced + Oxaloacetate  (cytosol)
   Genes: ERR2221272.contigs.RAST.CDS.1726 or ERR2221272.contigs.RAST.CDS.3847

8. phosphoenolpyruvate carboxykinase, EC 4.1.1.49
   ATP + Oxaloacetate <=> ADP + Carbon dioxide + Phosphoenolpyruvate  (cytosol)
   Genes: ERR2221272.contigs.RAST.CDS.3694

9. succinate dehyrdogenase, EC 1.3.99.1
   Flavin adenine dinucleotide reduced + Ubiquinone-8 <=> Flavin adenine dinucleotide oxidized + Ubiquinol-8  (cytosol)
   Genes: ERR2221272.contigs.RAST.CDS.1397 and ERR2221272.contigs.RAST.CDS.1396

10. fumarate reductase, EC 1.3.99.1
   Fumarate + Menaquinol 8 => Menaquinone 8 + Succinate  (cytosol)
   Genes: ERR2221272.contigs.RAST.CDS.1396 or (ERR2221272.contigs.RAST.CDS.1397 and ERR2221272.contigs.RAST.CDS.1396)

11. succinate dehydrogenase, EC 1.3.5.2
   Flavin adenine dinucleotide oxidized + Succinate <=> Flavin adenine dinucleotide reduced + Fumarate  (cytosol)
   Genes: unknown gene and ERR2221272.contigs.RAST.CDS.1396 and ERR2221272.contigs.RAST.CDS.1397

12. fumarate reductase, EC 1.3.99.1
   2-Demethylmenaquinol 8 + Fumarate => 2-Demethylmenaquinone 8 + Succinate  (cytosol)
   Genes: ERR2221272.contigs.RAST.CDS.1396 or (ERR2221272.contigs.RAST.CDS.1396 and ERR2221272.contigs.RAST.CDS.1397)

13. succinate dehydrogenase (irreversible), EC 1.3.5.2
   Ubiquinone-8 + Succinate => Fumarate + Ubiquinol-8  (cytosol)
   Genes: ERR2221272.contigs.RAST.CDS.1396 or (ERR2221272.contigs.RAST.CDS.1397 and ERR2221272.contigs.RAST.CDS.1396)

14. fumarate reductase, EC 1.3.99.1
   Fumarate + Ubiquinol-8 => Ubiquinone-8 + Succinate  (cytosol)

15. succinyl-CoA synthetase (ADP-forming), EC 6.2.1.5
   ATP + Coenzyme A + Succinate <=> ADP + hydrogenphosphate + Succinyl-CoA  (cytosol)

16. Fumarase, EC 4.2.1.2
   Fumarate + Water <=> L-malate  (cytosol)
   Genes: ERR2221272.contigs.RAST.CDS.2531

Genes: ERR2221272.contigs.RAST.CDS.3040, ERR2221272.contigs.RAST.CDS.1396, ERR2221272.contigs.RAST.CDS.1397, ERR2221272.contigs.RAST.CDS.2531, ERR2221272.contigs.RAST.CDS.1726, ERR2221272.contigs.RAST.CDS.3847, ERR2221272.contigs.RAST.CDS.3038, ERR2221272.contigs.RAST.CDS.3147, ERR2221272.contigs.RAST.CDS.3691, ERR2221272.contigs.RAST.CDS.3150, ERR2221272.contigs.RAST.CDS.3692, ERR2221272.contigs.RAST.CDS.3149, ERR2221272.contigs.RAST.CDS.3146, ERR2221272.contigs.RAST.CDS.3694

Subsystem: Citric acid cycle